Path2Models BMID000000141858: Carbon fixation pathways in prokaryotes
Organism: Bifidobacterium animalis subsp. lactis CNCM I-2494
18 reactions and 20 genes.
The model assigns no subsystems; reactions are grouped by the KEGG pathway of their KEGG reaction, so a group may be only a fragment of its pathway. Arrows are two-way because the pipeline did not curate directions.

reaction | equation | compartment | EC | gene rule | PMID
Succinate:CoA ligase (ADP-forming) | ADP + phosphate + succinyl-CoA(5-) <=> CoA + succinate(2-) + ATP | intracellular | 6.2.1.4, 6.2.1.5 | BALAC2494_00305 or BALAC2494_00306 | -
Succinate:(acceptor) oxidoreductase | H(+) + succinate(2-) + FAD <=> H(+) + FADH2 + fumarate(2-) | intracellular | 1.3.5.1, 1.3.99.1 | BALAC2494_00174 or BALAC2494_00175 | -
succinyl-CoA:malate CoA-transferase | succinyl-CoA(5-) + (S)-malate <=> (S)-malyl-CoA + succinate(2-) | intracellular | 2.8.3.- | BALAC2494_00305 or BALAC2494_00306 | -
isocitrate hydro-lyase (cis-aconitate-forming) | H2O + cis-aconitate(3-) <=> isocitrate(3-) | intracellular | 4.2.1.3 | BALAC2494_00108 | -
Isocitrate:NADP+ oxidoreductase (decarboxylating) | CO(2) + 2-oxoglutarate + NADPH <=> NADP(+) + isocitrate(3-) | intracellular | 1.1.1.42 | BALAC2494_00362 | -
5,10-methylenetetrahydrofolate:NADP+ oxidoreductase | (6R)-5,10-methylenetetrahydrofolate + NADP(+) <=> (6R)-5,10-methenyltetrahydrofolate + NADPH | intracellular | 1.5.1.5 | BALAC2494_00312 | -
5,10-Methenyltetrahydrofolate 5-hydrolase (decyclizing) | H2O + (6R)-5,10-methenyltetrahydrofolate <=> H(+) + 10-formyltetrahydrofolate(2-) | intracellular | 3.5.4.9, 6.3.4.3 | BALAC2494_00312 | -
Formate:tetrahydrofolate ligase (ADP-forming) | ATP + formate + (6S)-5,6,7,8-tetrahydrofolate <=> 10-formyltetrahydrofolate(2-) + ADP + phosphate | intracellular | 3.5.4.9, 6.3.4.3 | BALAC2494_00894 or BALAC2494_00308 or BALAC2494_00520 | -
citrate hydro-lyase (cis-aconitate-forming) | H2O + cis-aconitate(3-) <=> citrate | intracellular | 4.2.1.3, 4.2.1.4 | BALAC2494_00108 | -
acetyl-CoA:oxaloacetate C-acetyltransferase [(pro-S)-carboxymethyl-forming, ADP-phosphorylating] | CoA + citrate + ATP <=> acetyl-CoA(4-) + oxaloacetate + ADP + phosphate | intracellular | 2.3.3.8, 4.1.3.6 | BALAC2494_00587 | -
acetyl-CoA:phosphate acetyltransferase | CoA + acetyl phosphate(2-) <=> acetyl-CoA(4-) + phosphate | intracellular | 2.3.1.8 | BALAC2494_00514 | -
Acetyl-CoA:carbon-dioxide ligase (ADP-forming) | H(+) + malonyl-CoA(5-) + ADP + phosphate <=> acetyl-CoA(4-) + ATP + bicarbonate | intracellular | 6.4.1.2 | BALAC2494_00814 or BALAC2494_00982 | -
pyruvate:ferredoxin 2-oxidoreductase (CoA-acetylating) | H(+) + CO(2) + reduced ferredoxin + acetyl-CoA(4-) <=> CoA + oxidized ferredoxin + pyruvate | intracellular | 1.2.7.-, 1.2.7.1 | BALAC2494_00162 or BALAC2494_00423 | -
2-oxoglutarate:ferredoxin oxidoreductase (decarboxylating) | 2 H(+) + CO(2) + 2 reduced ferredoxin + succinyl-CoA(5-) <=> CoA + 2 oxidized ferredoxin + 2-oxoglutarate | intracellular | 1.2.7.3 | BALAC2494_00423 | -
ATP:pyruvate,water phosphotransferase | H2O + pyruvate + ATP <=> 2 H(+) + AMP + phosphoenolpyruvate + phosphate | intracellular | 2.7.9.2 | BALAC2494_00317 | -
phosphate:oxaloacetate carboxy-lyase (adding phosphate;phosphoenolpyruvate-forming) | H(+) + oxaloacetate + phosphate <=> CO(2) + H2O + phosphoenolpyruvate | intracellular | 4.1.1.31 | BALAC2494_01051 | -
ATP:acetate phosphotransferase | acetyl phosphate(2-) + ADP <=> acetate + ATP | intracellular | 2.7.2.1, 2.7.2.15 | BALAC2494_00513 | -
5-methyltetrahydrofolate:NAD+ oxidoreductase | H(+) + NADH(2-) + (6R)-5,10-methylenetetrahydrofolate <=> 5-methyltetrahydrofolate(2-) + NAD(+) | intracellular | 1.5.1.20 | BALAC2494_00249 | -